Cysteine and methionine metabolism in Methanocaldococcus infernus (strain DSM 11812 / JCM 15783 / ME)
Subsystem of Path2Models BMID000000141949, a genome-scale metabolic model of Methanocaldococcus infernus (strain DSM 11812 / JCM 15783 / ME). It holds 25 reactions and 28 genes.
The model assigns no subsystems; reactions are grouped by the KEGG pathway of their KEGG reaction, so a group may be only a fragment of its pathway. Arrows are two-way because the pipeline did not curate directions.

1. ATP:L-aspartate 4-phosphotransferase, EC 2.7.2.4
   ATP + L-aspartate(1-) <-> 4-phosphonato-L-aspartic acid(2-) + ADP  (intracellular)
   Genes: METIN_RS03350 or MetaCyc_GHL3_192_MONOMER or MetaCyc_GHL3_644_MONOMER or MetaCyc_GHL3_686_MONOMER

2. L-Aspartate-4-semialdehyde:NADP+ oxidoreductase (phosphorylating), EC 1.2.1.11
   H(+) + 4-phosphonato-L-aspartic acid(2-) + NADPH <-> L-aspartate 4-semialdehyde + NADP(+) + phosphate  (intracellular)
   Genes: asd or MetaCyc_GHL3_106_MONOMER

3. L-Homoserine:NAD+ oxidoreductase, EC 1.1.1.3
   H(+) + NADH(2-) + L-aspartate 4-semialdehyde <-> L-homoserine zwitterion + NAD(+)  (intracellular)
   Genes: METIN_RS00055

4. L-homoserine:NADP+ oxidoreductase, EC 1.1.1.3
   H(+) + L-aspartate 4-semialdehyde + NADPH <-> L-homoserine zwitterion + NADP(+)  (intracellular)
   Genes: METIN_RS00055 or MetaCyc_GHL3_11_MONOMER

5. (R)-2-hydroxyacid:NADP+ oxidoreductase, EC 1.1.1.-, 1.1.1.272, 1.1.1.338
   H(+) + 3-sulfonatopyruvate(2-) + NADPH <-> NADP(+) + (R)-3-sulfolactate  (intracellular)
   Genes: comC

6. (R)-2-hydroxyacid:NAD+ oxidoreductase, EC 1.1.1.-, 1.1.1.272, 1.1.1.337
   H(+) + NADH(2-) + 3-sulfonatopyruvate(2-) <-> (R)-3-sulfolactate + NAD(+)  (intracellular)
   Genes: comC or MetaCyc_GHL3_178_MONOMER

7. 5-Methylthio-5-deoxy-D-ribose-1-phosphate ketol-isomerase, EC 5.3.1.23
   S-methyl-5-thio-alpha-D-ribose 1-phosphate(2-) <-> S-methyl-5-thio-D-ribulose 1-phosphate(2-)  (intracellular)
   Genes: mtnA or MetaCyc_GHL3_759_MONOMER

8. S-methyl-5'-thioadenosine:phosphate S-methyl-5-thio-alpha-D-ribosyl-transferase, EC 2.4.2.28
   adenine + S-methyl-5-thio-alpha-D-ribose 1-phosphate(2-) <-> 5'-S-methyl-5'-thioadenosine + phosphate  (intracellular)
   Genes: METIN_RS06045

9. S-adenosylmethioninamine:putrescine 3-aminopropyltransferase, EC 2.5.1.16
   H(+) + spermidine(3+) + 5'-S-methyl-5'-thioadenosine <-> putrescine + S-adenosylmethioninaminium  (intracellular)
   Genes: speE or MetaCyc_GHL3_1390_MONOMER

10. S-adenosyl-L-methionine carboxy-lyase [(5-deoxy-5-adenosyl)(3-aminopropyl)methylsulfonium-forming], EC 4.1.1.50
   H(+) + S-adenosyl-L-methionine <-> CO(2) + S-adenosylmethioninaminium  (intracellular)
   Genes: speD or MetaCyc_GHL3_1389_MONOMER

11. S-adenosylmethioninamine:spermidine 3-aminopropyltransferase, EC 2.5.1.16, 2.5.1.22
   H(+) + 5'-S-methyl-5'-thioadenosine + spermine(4+) <-> spermidine(3+) + S-adenosylmethioninaminium  (intracellular)
   Genes: speE

12. L-cysteate:2-oxoglutarate aminotransferase, EC 2.6.1.1
   2-oxoglutarate + L-cysteate(1-) <-> 3-sulfonatopyruvate(2-) + L-glutamate  (intracellular)
   Genes: METIN_RS02940

13. 3-sulfino-L-alanine:2-oxoglutarate aminotransferase, EC 2.6.1.-, 2.6.1.1
   2-oxoglutarate + 3-sulfino-L-alanine <-> 3-sulfinyl-pyruvate + L-glutamate  (intracellular)
   Genes: METIN_RS02940

14. L-Cysteine:2-oxoglutarate aminotransferase, EC 2.6.1.1, 2.6.1.3
   2-oxoglutarate + L-cysteine zwitterion <-> 3-mercaptopyruvate + L-glutamate  (intracellular)
   Genes: METIN_RS02940

15. L-cysteine:2-oxoglutarate aminotransferase, EC 2.6.1.1
   2-oxoglutarate + L-cysteine zwitterion <-> 3-mercaptopyruvate + glutamate(1-)  (intracellular)
   Genes: METIN_RS02940

16. O-acetyl-L-homoserine:hydrogen sulfide S-(3-amino-3-carboxypropyl)transferase, EC 2.5.1.49, 4.2.99.10, 4.2.99.8
   O-acetyl-L-homoserine zwitterion + hydrogen sulfide <-> homocysteine zwitterion + acetate  (intracellular)
   Genes: MetaCyc_GHL3_551_MONOMER

17. 5-Methyltetrahydropteroyltri-L-glutamate:L-homocysteine S-methyltransferase, EC 2.1.1.14
   homocysteine zwitterion + 5-methyltetrahydropteroyltri-L-glutamate(4-) <-> tetrahydropteroyltri-L-glutamate(4-) + L-methionine zwitterion  (intracellular)
   Genes: METIN_RS02705 or MetaCyc_GHL3_551_MONOMER

18. ATP:L-methionine S-adenosyltransferase, EC 2.5.1.6
   H2O + ATP + L-methionine zwitterion <-> diphosphate(3-) + S-adenosyl-L-methionine + phosphate  (intracellular)
   Genes: METIN_RS05810 or MetaCyc_GHL3_1183_MONOMER

19. S-Adenosyl-L-methionine:DNA (cytosine-5-)-methyltransferase, EC 2.1.1.37
   H(+) + a DNA 5-methylcytosine + S-adenosyl-L-homocysteine <-> DNA-Cytosines + S-adenosyl-L-methionine  (intracellular)
   Genes: METIN_RS01015 or METIN_RS07030 or MetaCyc_GHL3_208_MONOMER or MetaCyc_GHL3_1431_MONOMER

20. S-Adenosyl-L-methionine:L-homocysteine S-methyltransferase, EC 2.1.1.-, 2.1.1.10
   H(+) + S-adenosyl-L-homocysteine + L-methionine zwitterion <-> homocysteine zwitterion + S-adenosyl-L-methionine  (intracellular)
   Genes: METIN_RS02705

21. S-Adenosyl-L-homocysteine hydrolase, EC 3.3.1.1
   S-adenosyl-L-homocysteine + H2O <-> homocysteine zwitterion + adenosine  (intracellular)
   Genes: ahcY or MetaCyc_GHL3_668_MONOMER

22. 5-Methyltetrahydrofolate:L-homocysteine S-methyltransferase, EC 2.1.1.13, 2.1.1.14
   L-methionine zwitterion + (6S)-5,6,7,8-tetrahydrofolate <-> homocysteine zwitterion + 5-methyltetrahydrofolate(2-)  (intracellular)
   Genes: METIN_RS02705 or MetaCyc_GHL3_551_MONOMER

23. Trimethylaminoacetate:L-homosysteine S-methyltransferase, EC 2.1.1.5
   homocysteine zwitterion + betaine <-> N,N-dimethylglycine zwitterion + L-methionine zwitterion  (intracellular)
   Genes: METIN_RS02705

24. S-(5-deoxy-D-ribos-5-yl)-L-homocysteine homocysteine-lyase [(4S)-4,5-dihydroxypentan-2,3-dione-forming], EC 4.4.1.21
   homocysteine zwitterion + (S)-4,5-dihydroxypentane-2,3-dione <-> S-(5-deoxy-D-ribos-5-yl)-L-homocysteine zwitterion  (intracellular)

25. S-Adenosyl-L-homocysteine homocysteinylribohydrolase, EC 3.2.2.9
   adenine + S-(5-deoxy-D-ribos-5-yl)-L-homocysteine zwitterion <-> S-adenosyl-L-homocysteine + H2O  (intracellular)

Genes: METIN_RS03350, MetaCyc_GHL3_192_MONOMER, MetaCyc_GHL3_644_MONOMER, MetaCyc_GHL3_686_MONOMER, asd, MetaCyc_GHL3_106_MONOMER, METIN_RS00055, MetaCyc_GHL3_11_MONOMER, mtnA, MetaCyc_GHL3_759_MONOMER, METIN_RS06045, speE, MetaCyc_GHL3_1390_MONOMER, speD, MetaCyc_GHL3_1389_MONOMER, METIN_RS02705, MetaCyc_GHL3_551_MONOMER, METIN_RS05810, MetaCyc_GHL3_1183_MONOMER, ahcY, MetaCyc_GHL3_668_MONOMER, METIN_RS01015, METIN_RS07030, MetaCyc_GHL3_208_MONOMER, MetaCyc_GHL3_1431_MONOMER, METIN_RS02940, comC, MetaCyc_GHL3_178_MONOMER